One subsystem of ecModel_batch (SysBioChalmers/EnzymeConstrained_humanModels), a genome-scale metabolic model of Homo sapiens: 149 reactions and 24 genes.

reaction | equation | compartment | EC | gene rule | PMID
uptake of acetaminophen by the hepatocytes | ATP [cytosol] + H2O [cytosol] + acetaminophen/paracetamol [extracellular] → ADP [cytosol] + H+ [cytosol] + Pi [cytosol] + acetaminophen/paracetamol [cytosol] | several | - | ABCC3 | -
ACMPitr | acetaminophen/paracetamol [cytosol] → acetaminophen/paracetamol [endoplasmic reticulum] | several | - | - | -
ACMPitr (reversible) | acetaminophen/paracetamol [endoplasmic reticulum] → acetaminophen/paracetamol [cytosol] | several | - | - | -
sulphation of acetaminophen in hepatocytes (No1) | PAPS [cytosol] + acetaminophen/paracetamol [cytosol] + 0.0022401 prot_P50225 [extracellular] → H+ [cytosol] + PAP [cytosol] + sulphate-conjugate-acetaminophen [cytosol] | several | - | SULT1A1 | -
efflux of acetaminophen-sulphate into hepatic vein | ATP [cytosol] + H2O [cytosol] + sulphate-conjugate-acetaminophen [cytosol] → ADP [cytosol] + H+ [cytosol] + Pi [cytosol] + sulphate-conjugate-acetaminophen [extracellular] | several | - | ABCC3 or ABCC4 | -
oxidation of acetaminophen to 3-OH-acetaminophen in hepatocytes (No1) | H+ [endoplasmic reticulum] + NADPH [endoplasmic reticulum] + O2 [endoplasmic reticulum] + acetaminophen/paracetamol [endoplasmic reticulum] + 1.177e-05 prot_P05181 [extracellular] → H2O [endoplasmic reticulum] + NADP+ [endoplasmic reticulum] + 3-hydroxy-acetaminophen [endoplasmic reticulum] | several | - | CYP2E1 | -
conversion of 2-hydroxy-atorvastatin-acid to its lactone form in hepatocytes | ATP + 2-hydroxy-atorvastatin-acid / ortho-hydroxy-atorvastatin acid → AMP + PPi + 2-hydroxy-atorvastatin-lactone / ortho-hydroxy-atorvastatin lactone | cytosol | - | - | -
conversion of 2-hydroxy-atorvastatin-lactone to its acid form in hepatocytes (No1) | H2O [cytosol] + 2-hydroxy-atorvastatin-lactone / ortho-hydroxy-atorvastatin lactone [cytosol] + 2.2011e-08 prot_Q15166 [extracellular] → H+ [cytosol] + 2-hydroxy-atorvastatin-acid / ortho-hydroxy-atorvastatin acid [cytosol] | several | - | PON3 | -
efflux of 3-S-hydroxy-pravastatin-tetranor into bile | ATP [cytosol] + H2O [cytosol] + 3'-S-hydroxy-pravastatin-tetranor [cytosol] → ADP [cytosol] + H+ [cytosol] + Pi [cytosol] + 3'-S-hydroxy-pravastatin-tetranor [extracellular] | several | - | ABCG2 | -
exit of 3-S-hydroxy-pravastatin-tetranor into hepatic vein (reversible) | 3'-S-hydroxy-pravastatin-tetranor [extracellular] → 3'-S-hydroxy-pravastatin-tetranor [cytosol] | several | - | - | -
exit of 3-S-hydroxy-pravastatin-tetranor into hepatic vein | 3'-S-hydroxy-pravastatin-tetranor [cytosol] → 3'-S-hydroxy-pravastatin-tetranor [extracellular] | several | - | - | -
efflux of 3-S-hydroxy-pravastatin into bile | ATP [cytosol] + H2O [cytosol] + 3'-S-hydroxy-pravastatin [cytosol] → ADP [cytosol] + H+ [cytosol] + Pi [cytosol] + 3'-S-hydroxy-pravastatin [extracellular] | several | - | ABCG2 | -
3-hydroxy pravastatin exit into portal blood (reversible) | 3'-S-hydroxy-pravastatin [extracellular] → 3'-S-hydroxy-pravastatin [cytosol] | several | - | - | -
3-hydroxy pravastatin exit into portal blood | 3'-S-hydroxy-pravastatin [cytosol] → 3'-S-hydroxy-pravastatin [extracellular] | several | - | - | -
3HPVSCOAhc | ATP + CoA + 3'-S-hydroxy-pravastatin → AMP + PPi + 3'-S-hydroxy-pravastatin-CoA | cytosol | - | - | -
3HPVSCOAitx | 3'-S-hydroxy-pravastatin-CoA [cytosol] → 3'-S-hydroxy-pravastatin-CoA [peroxisome] | several | - | - | -
3HPVSCOAitx (reversible) | 3'-S-hydroxy-pravastatin-CoA [peroxisome] → 3'-S-hydroxy-pravastatin-CoA [cytosol] | several | - | - | -
3HPVSCOAitm (reversible) | 3'-S-hydroxy-pravastatin-CoA [cytosol] → 3'-S-hydroxy-pravastatin-CoA [mitochondria] | several | - | - | -
3HPVSCOAitm | 3'-S-hydroxy-pravastatin-CoA [mitochondria] → 3'-S-hydroxy-pravastatin-CoA [cytosol] | several | - | - | -
beta oxidation of 3-S-hydroxy-pravastatin-CoA to tatranor-CoA derivative in hepatocytes, mitochondria (arm) | 2 CoA + 2 FAD + 2 H2O + 2 NAD+ + 3'-S-hydroxy-pravastatin-CoA → pmet_3HPVSTETCOAhcm | mitochondria | - | ACADVL or HADHA or HADHB | -
beta oxidation of 3-S-hydroxy-pravastatin-CoA to tatranor-CoA derivative in hepatocytes, mitochondria (No1) | 6.825e-06 prot_P49748 [extracellular] + pmet_3HPVSTETCOAhcm [mitochondria] → 2 acetyl-CoA [mitochondria] + 2 FADH2 [mitochondria] + 2 H+ [mitochondria] + 2 NADH [mitochondria] + O2 [mitochondria] + 3'-S-hydroxy-pravastatin-tetranor-CoA [mitochondria] | several | - | ACADVL | -
beta oxidation of 3-S-hydroxy-pravastatin-CoA to tatranor-CoA derivative in hepatocytes, mitochondria (No2) | 2.3837e-06 prot_P40939 [extracellular] + pmet_3HPVSTETCOAhcm [mitochondria] → 2 acetyl-CoA [mitochondria] + 2 FADH2 [mitochondria] + 2 H+ [mitochondria] + 2 NADH [mitochondria] + O2 [mitochondria] + 3'-S-hydroxy-pravastatin-tetranor-CoA [mitochondria] | several | - | HADHA | -
beta oxidation of 3-S-hydroxy-pravastatin-CoA to tatranor-CoA derivative in hepatocytes, mitochondria (No3) | 1.8769e-05 prot_P55084 [extracellular] + pmet_3HPVSTETCOAhcm [mitochondria] → 2 acetyl-CoA [mitochondria] + 2 FADH2 [mitochondria] + 2 H+ [mitochondria] + 2 NADH [mitochondria] + O2 [mitochondria] + 3'-S-hydroxy-pravastatin-tetranor-CoA [mitochondria] | several | - | HADHB | -
beta oxidation of 3-S-hydroxy-pravastatin-CoA to tetranor-CoA in hepatocytes, peroxisomes (arm) | 2 CoA + 2 H2O + 2 NAD+ + O2 + 3'-S-hydroxy-pravastatin-CoA → pmet_3HPVSTETCOAhcx | peroxisome | - | ACAA1 or EHHADH or HSD17B4 or ACOX1 | -
beta oxidation of 3-S-hydroxy-pravastatin-CoA to tetranor-CoA in hepatocytes, peroxisomes (No1) | 1.8769e-05 prot_P09110 [extracellular] + pmet_3HPVSTETCOAhcx [peroxisome] → 2 acetyl-CoA [peroxisome] + 2 H+ [peroxisome] + 2 H2O2 [peroxisome] + 2 NADH [peroxisome] + 3'-S-hydroxy-pravastatin-tetranor-CoA [peroxisome] | several | - | ACAA1 | -
beta oxidation of 3-S-hydroxy-pravastatin-CoA to tetranor-CoA in hepatocytes, peroxisomes (No2) | 3.0575e-07 prot_Q08426 [extracellular] + pmet_3HPVSTETCOAhcx [peroxisome] → 2 acetyl-CoA [peroxisome] + 2 H+ [peroxisome] + 2 H2O2 [peroxisome] + 2 NADH [peroxisome] + 3'-S-hydroxy-pravastatin-tetranor-CoA [peroxisome] | several | - | EHHADH | -
beta oxidation of 3-S-hydroxy-pravastatin-CoA to tetranor-CoA in hepatocytes, peroxisomes (No3) | 1.4172e-06 prot_P51659 [extracellular] + pmet_3HPVSTETCOAhcx [peroxisome] → 2 acetyl-CoA [peroxisome] + 2 H+ [peroxisome] + 2 H2O2 [peroxisome] + 2 NADH [peroxisome] + 3'-S-hydroxy-pravastatin-tetranor-CoA [peroxisome] | several | - | HSD17B4 | -
beta oxidation of 3-S-hydroxy-pravastatin-CoA to tetranor-CoA in hepatocytes, peroxisomes (No4) | 12.8601 prot_Q15067 [extracellular] + pmet_3HPVSTETCOAhcx [peroxisome] → 2 acetyl-CoA [peroxisome] + 2 H+ [peroxisome] + 2 H2O2 [peroxisome] + 2 NADH [peroxisome] + 3'-S-hydroxy-pravastatin-tetranor-CoA [peroxisome] | several | - | ACOX1 | -
efflux of 3-alpha-iso-pravastatin into bile | ATP [cytosol] + H2O [cytosol] + 3-alpha-iso-pravastatin [cytosol] → ADP [cytosol] + H+ [cytosol] + Pi [cytosol] + 3-alpha-iso-pravastatin [extracellular] | several | - | ABCG2 | -
3-alpha-iso-pravastatin exit into portal blood (reversible) | 3-alpha-iso-pravastatin [extracellular] → 3-alpha-iso-pravastatin [cytosol] | several | - | - | -
3-alpha-iso-pravastatin exit into portal blood | 3-alpha-iso-pravastatin [cytosol] → 3-alpha-iso-pravastatin [extracellular] | several | - | - | -
conversion of 4-hydroxy-atorvastatin-lactone to its acid form in hepatocytes | ATP + 4-hydroxy-atorvastatin-acid / para-hydroxy-atorvastatin acid → AMP + PPi + 4-hydroxy-atorvastatin-lactone / para-hydroxy-atorvastatin lactone | cytosol | - | - | -
conversion of 4-hydroxy-atorvastatin-lactone to its acid form in hepatocytes (No1) | H2O [cytosol] + 4-hydroxy-atorvastatin-lactone / para-hydroxy-atorvastatin lactone [cytosol] + 2.2011e-08 prot_Q15166 [extracellular] → H+ [cytosol] + 4-hydroxy-atorvastatin-acid / para-hydroxy-atorvastatin acid [cytosol] | several | - | PON3 | -
efflux of 3-keto-5,6,-dihydroxy-pravastatin into bile | ATP [cytosol] + H2O [cytosol] + 3-keto-5,6,-dihydroxy-pravastatin [cytosol] → ADP [cytosol] + H+ [cytosol] + Pi [cytosol] + 3-keto-5,6,-dihydroxy-pravastatin [extracellular] | several | - | ABCG2 | -
exit of 3-keto-5,6,-dihydroxy-pravastatin into hepatic vein (reversible) | 3-keto-5,6,-dihydroxy-pravastatin [extracellular] → 3-keto-5,6,-dihydroxy-pravastatin [cytosol] | several | - | - | -
exit of 3-keto-5,6,-dihydroxy-pravastatin into hepatic vein | 3-keto-5,6,-dihydroxy-pravastatin [cytosol] → 3-keto-5,6,-dihydroxy-pravastatin [extracellular] | several | - | - | -
efflux of 5,6-epoxy-3-alpha-iso-pravastatin into bile | ATP [cytosol] + H2O [cytosol] + 5,6-epoxy-3-alpha-iso-pravastatin [cytosol] → ADP [cytosol] + H+ [cytosol] + Pi [cytosol] + 5,6-epoxy-3-alpha-iso-pravastatin [extracellular] | several | - | ABCG2 | -
exit of 5,6-epoxy-3-alpha-iso-pravastatin into hepatic vein (reversible) | 5,6-epoxy-3-alpha-iso-pravastatin [extracellular] → 5,6-epoxy-3-alpha-iso-pravastatin [cytosol] | several | - | - | -
exit of 5,6-epoxy-3-alpha-iso-pravastatin into hepatic vein | 5,6-epoxy-3-alpha-iso-pravastatin [cytosol] → 5,6-epoxy-3-alpha-iso-pravastatin [extracellular] | several | - | - | -
efflux of 6-epipravastatin into bile | ATP [cytosol] + H2O [cytosol] + 6-epipravastatin [cytosol] → ADP [cytosol] + H+ [cytosol] + Pi [cytosol] + 6-epipravastatin [extracellular] | several | - | ABCG2 | -
6-epi-pravastatin exit into portal blood (reversible) | 6-epipravastatin [extracellular] → 6-epipravastatin [cytosol] | several | - | - | -
6-epi-pravastatin exit into portal blood | 6-epipravastatin [cytosol] → 6-epipravastatin [extracellular] | several | - | - | -
uptake of 6-beta-hydroxy-lovastatin by hepatocytes | 6'-beta-hydroxy-lovastatin lactone form [extracellular] → 6'-beta-hydroxy-lovastatin lactone form [cytosol] | several | - | - | -
uptake of 6-beta-hydroxy-lovastatin by hepatocytes (reversible) | 6'-beta-hydroxy-lovastatin lactone form [cytosol] → 6'-beta-hydroxy-lovastatin lactone form [extracellular] | several | - | - | -
conversion of lactone form of 6-beta-hydroxy-lovastatin to acid form (No1) | H2O [cytosol] + 6'-beta-hydroxy-lovastatin lactone form [cytosol] + 2.2011e-08 prot_Q15166 [extracellular] → H+ [cytosol] + 6'-beta-hydroxy-lovastatin-acid form [cytosol] | several | - | PON3 | -
uptake of 6-exomethylene-lovastatin by hepatocytes | 6'-exomethylene-lovastatin lactone form [extracellular] → 6'-exomethylene-lovastatin lactone form [cytosol] | several | - | - | -
uptake of 6-exomethylene-lovastatin by hepatocytes (reversible) | 6'-exomethylene-lovastatin lactone form [cytosol] → 6'-exomethylene-lovastatin lactone form [extracellular] | several | - | - | -
conversion of lactone form of 6-exomethylene-lovastatin to acid form (No1) | H2O [cytosol] + 6'-exomethylene-lovastatin lactone form [cytosol] + 2.2011e-08 prot_Q15166 [extracellular] → H+ [cytosol] + 6'-exomethylene-lovastatin-acid form [cytosol] | several | - | PON3 | -
efflux of 7-hydroxy-3-alpha-iso-pravastatin into bile | ATP [cytosol] + H2O [cytosol] + 7-hydroxy-3-alpha-iso-pravastatin [cytosol] → ADP [cytosol] + H+ [cytosol] + Pi [cytosol] + 7-hydroxy-3-alpha-iso-pravastatin [extracellular] | several | - | ABCG2 | -
exit of 7-hydroxy-3-alpha-iso-pravastatin into hepatic vein (reversible) | 7-hydroxy-3-alpha-iso-pravastatin [extracellular] → 7-hydroxy-3-alpha-iso-pravastatin [cytosol] | several | - | - | -
exit of 7-hydroxy-3-alpha-iso-pravastatin into hepatic vein | 7-hydroxy-3-alpha-iso-pravastatin [cytosol] → 7-hydroxy-3-alpha-iso-pravastatin [extracellular] | several | - | - | -
efflux of acetaminophen-glutathione-conjugate from enterocytes into portal blood | ATP [cytosol] + H2O [cytosol] + acetaminophen-glutathione-conjugate [cytosol] → ADP [cytosol] + H+ [cytosol] + Pi [cytosol] + acetaminophen-glutathione-conjugate [extracellular] | several | - | ABCC3 | -
uptake of acetaminophen-glutathione-conjugate by the hepatocytes | ATP [cytosol] + H2O [cytosol] + acetaminophen-glutathione-conjugate [extracellular] → ADP [cytosol] + H+ [cytosol] + Pi [cytosol] + acetaminophen-glutathione-conjugate [cytosol] | several | - | ABCC3 | -
efflux of acetaminophen-glucuronide-conjugate from enterocytes into portal blood | ATP [cytosol] + H2O [cytosol] + Acetaminophen glucuronide [cytosol] → ADP [cytosol] + H+ [cytosol] + Pi [cytosol] + Acetaminophen glucuronide [extracellular] | several | - | ABCC3 | -
uptake of acetaminophen-glucuronide-conjugate by the hepatocytes | ATP [cytosol] + H2O [cytosol] + Acetaminophen glucuronide [extracellular] → ADP [cytosol] + H+ [cytosol] + Pi [cytosol] + Acetaminophen glucuronide [cytosol] | several | - | ABCC3 | -
uptake of allopurinol by the hepatocytes | allopurinol [extracellular] → allopurinol [cytosol] | several | - | SLC22A7 | -
uptake of allopurinol by the hepatocytes (reversible) | allopurinol [cytosol] → allopurinol [extracellular] | several | - | SLC22A7 | -
oxidation of allopurinol to oxypurinol in hepatocytes (No1) | H2O [cytosol] + O2 [cytosol] + allopurinol [cytosol] + 9.2593e-06 prot_Q06278 [extracellular] → H2O2 [cytosol] + oxypurinol [cytosol] | several | - | AOX1 | -
lactonization of atorvastatin in hepatocytes | ATP + atorvastatin-acid → AMP + PPi + atorvastatin-lactone | cytosol | - | - | -
conversion of lactone to acid form of atorvastatin in hepatocytes (No1) | H2O [cytosol] + atorvastatin-lactone [cytosol] + 2.2011e-08 prot_Q15166 [extracellular] → H+ [cytosol] + atorvastatin-acid [cytosol] | several | - | PON3 | -
exit of cerivastatin-M1 into hepatic vein | cerivastatin-M1 [cytosol] → cerivastatin-M1 [extracellular] | several | - | - | -
exit of cerivastatin-M1 into hepatic vein (reversible) | cerivastatin-M1 [extracellular] → cerivastatin-M1 [cytosol] | several | - | - | -
efflux of cerivastatin-M1 into bile | ATP [cytosol] + H2O [cytosol] + cerivastatin-M1 [cytosol] → ADP [cytosol] + H+ [cytosol] + Pi [cytosol] + cerivastatin-M1 [extracellular] | several | - | ABCG2 | -
efflux of cerivastatin by P-gp or BCRP from the enterocytes into lumen | ATP [cytosol] + H2O [cytosol] + cerivastatin [cytosol] → ADP [cytosol] + H+ [cytosol] + Pi [cytosol] + cerivastatin [extracellular] | several | 3.6.3.44 | ABCG2 | -
cerivastatin uptake by enterocytes | cerivastatin [extracellular] → cerivastatin [cytosol] | several | - | - | -
cerivastatin uptake by enterocytes (reversible) | cerivastatin [cytosol] → cerivastatin [extracellular] | several | - | - | -
efflux of cerivastatin-M23 into bile | ATP [cytosol] + H2O [cytosol] + cerivastatin-M23 [cytosol] → ADP [cytosol] + H+ [cytosol] + Pi [cytosol] + cerivastatin-M23 [extracellular] | several | - | ABCG2 | -
exit of cerivastatin-M23 into hepatic vein (reversible) | cerivastatin-M23 [extracellular] → cerivastatin-M23 [cytosol] | several | - | - | -
exit of cerivastatin-M23 into hepatic vein | cerivastatin-M23 [cytosol] → cerivastatin-M23 [extracellular] | several | - | - | -
efflux of cerivastatin-M24 into bile | ATP [cytosol] + H2O [cytosol] + cerivastatin-M24 [cytosol] → ADP [cytosol] + H+ [cytosol] + Pi [cytosol] + cerivastatin-M24 [extracellular] | several | - | ABCG2 | -
exit of cerivastatin-M24 into hepatic vein (reversible) | cerivastatin-M24 [extracellular] → cerivastatin-M24 [cytosol] | several | - | - | -
exit of cerivastatin-M24 into hepatic vein | cerivastatin-M24 [cytosol] → cerivastatin-M24 [extracellular] | several | - | - | -
efflux of desacyl dehydro-pravastatin into bile | ATP [cytosol] + H2O [cytosol] + desacyl dehydro-pravastatin [cytosol] → ADP [cytosol] + H+ [cytosol] + Pi [cytosol] + desacyl dehydro-pravastatin [extracellular] | several | - | ABCG2 | -
exit of desacyl dehydro-pravastatin into hepatic vein (reversible) | desacyl dehydro-pravastatin [extracellular] → desacyl dehydro-pravastatin [cytosol] | several | - | - | -
exit of desacyl dehydro-pravastatin into hepatic vein | desacyl dehydro-pravastatin [cytosol] → desacyl dehydro-pravastatin [extracellular] | several | - | - | -
efflux of fluvastatin from enterocytes into portal blood | fluvastatin [cytosol] → fluvastatin [extracellular] | several | - | - | -
efflux of fluvastatin from enterocytes into portal blood (reversible) | fluvastatin [extracellular] → fluvastatin [cytosol] | several | - | - | -
FVSitx | fluvastatin [cytosol] → fluvastatin [peroxisome] | several | - | - | -
FVSitx (reversible) | fluvastatin [peroxisome] → fluvastatin [cytosol] | several | - | - | -
FVSCOAhc | ATP + CoA + fluvastatin → AMP + PPi + fluvastatin-CoA form | cytosol | - | - | -
FVSCOAitx | fluvastatin-CoA form [cytosol] → fluvastatin-CoA form [peroxisome] | several | - | - | -
FVSCOAitx (reversible) | fluvastatin-CoA form [peroxisome] → fluvastatin-CoA form [cytosol] | several | - | - | -
beta oxidation (4 cycles) & CYP oxidation of fluvastatin-CoA to des-isoproylpropionic-acid-fluvastatin-CoA in hepatocytes (arm) | 4 CoA + 4 NAD+ + NADPH + 2 O2 + fluvastatin-CoA form → pmet_PROFVSCOAhc | peroxisome | - | ACAA1 or EHHADH or HSD17B4 or ACOX1 | -
beta oxidation (4 cycles) & CYP oxidation of fluvastatin-CoA to des-isoproylpropionic-acid-fluvastatin-CoA in hepatocytes (No1) | 1.8769e-05 prot_P09110 [extracellular] + pmet_PROFVSCOAhc [peroxisome] → 4 acetyl-CoA [peroxisome] + 4 H+ [peroxisome] + 2 H2O [peroxisome] + 2 H2O2 [peroxisome] + 4 NADH [peroxisome] + NADP+ [peroxisome] + des-isoproylpropionic-acid-fluvastatin-CoA [peroxisome] | several | - | ACAA1 | -
beta oxidation (4 cycles) & CYP oxidation of fluvastatin-CoA to des-isoproylpropionic-acid-fluvastatin-CoA in hepatocytes (No2) | 6.1151e-07 prot_Q08426 [extracellular] + pmet_PROFVSCOAhc [peroxisome] → 4 acetyl-CoA [peroxisome] + 4 H+ [peroxisome] + 2 H2O [peroxisome] + 2 H2O2 [peroxisome] + 4 NADH [peroxisome] + NADP+ [peroxisome] + des-isoproylpropionic-acid-fluvastatin-CoA [peroxisome] | several | - | EHHADH | -
beta oxidation (4 cycles) & CYP oxidation of fluvastatin-CoA to des-isoproylpropionic-acid-fluvastatin-CoA in hepatocytes (No3) | 1.4172e-06 prot_P51659 [extracellular] + pmet_PROFVSCOAhc [peroxisome] → 4 acetyl-CoA [peroxisome] + 4 H+ [peroxisome] + 2 H2O [peroxisome] + 2 H2O2 [peroxisome] + 4 NADH [peroxisome] + NADP+ [peroxisome] + des-isoproylpropionic-acid-fluvastatin-CoA [peroxisome] | several | - | HSD17B4 | -
beta oxidation (4 cycles) & CYP oxidation of fluvastatin-CoA to des-isoproylpropionic-acid-fluvastatin-CoA in hepatocytes (No4) | 12.8601 prot_Q15067 [extracellular] + pmet_PROFVSCOAhc [peroxisome] → 4 acetyl-CoA [peroxisome] + 4 H+ [peroxisome] + 2 H2O [peroxisome] + 2 H2O2 [peroxisome] + 4 NADH [peroxisome] + NADP+ [peroxisome] + des-isoproylpropionic-acid-fluvastatin-CoA [peroxisome] | several | - | ACOX1 | -
formation of deoxy-fluvastatin-dinor (arm) | CoA + H2O + NAD+ + fluvastatin → pmet_DEOXFVShc | peroxisome | - | ACAA1 or EHHADH or HSD17B4 or ACOX1 | -
formation of deoxy-fluvastatin-dinor (No1) | 1.8769e-05 prot_P09110 [extracellular] + pmet_DEOXFVShc [peroxisome] → acetyl-CoA [peroxisome] + H+ [peroxisome] + H2O2 [peroxisome] + NADH [peroxisome] + deoxy-fluvastatin-dinor [peroxisome] | several | - | ACAA1 | -
formation of deoxy-fluvastatin-dinor (No2) | 1.5288e-07 prot_Q08426 [extracellular] + pmet_DEOXFVShc [peroxisome] → acetyl-CoA [peroxisome] + H+ [peroxisome] + H2O2 [peroxisome] + NADH [peroxisome] + deoxy-fluvastatin-dinor [peroxisome] | several | - | EHHADH | -
formation of deoxy-fluvastatin-dinor (No3) | 1.4172e-06 prot_P51659 [extracellular] + pmet_DEOXFVShc [peroxisome] → acetyl-CoA [peroxisome] + H+ [peroxisome] + H2O2 [peroxisome] + NADH [peroxisome] + deoxy-fluvastatin-dinor [peroxisome] | several | - | HSD17B4 | -
formation of deoxy-fluvastatin-dinor (No4) | 12.8601 prot_Q15067 [extracellular] + pmet_DEOXFVShc [peroxisome] → acetyl-CoA [peroxisome] + H+ [peroxisome] + H2O2 [peroxisome] + NADH [peroxisome] + deoxy-fluvastatin-dinor [peroxisome] | several | - | ACOX1 | -
uptake of ibuprofen-R into hepatocytes | urate [cytosol] + ibuprofen-R [extracellular] → urate [extracellular] + ibuprofen-R [cytosol] | several | - | - | -
uptake of ibuprofen-R into hepatocytes (reversible) | urate [extracellular] + ibuprofen-R [cytosol] → urate [cytosol] + ibuprofen-R [extracellular] | several | - | - | -
thioesterification of ibuprofen_R in hepatocytes (No1) | ATP [cytosol] + CoA [cytosol] + ibuprofen-R [cytosol] + 0.0095785 prot_P33121 [extracellular] → AMP [cytosol] + PPi [cytosol] + ibuprofen-CoA-R form [cytosol] | several | - | ACSL1 | -
chiral conversion of R to S form of iburpofen in hepatocytes (No1) | ibuprofen-CoA-R form [cytosol] + 4.5612e-06 prot_Q9UHK6 [extracellular] → ibuprofen-CoA-S form [cytosol] | several | - | AMACR | -
hydrolysis of ibuprofen-CoA in hepatocytes (arm) | H2O + ibuprofen-CoA-S form → pmet_IBUP_SACOT2 | cytosol | - | ACOT8 or ACOT2 or ACOT4 | -
hydrolysis of ibuprofen-CoA in hepatocytes (No1) | 1.5964e-07 prot_O14734 [extracellular] + pmet_IBUP_SACOT2 [cytosol] → CoA [cytosol] + H+ [cytosol] + ibuprofen-S [cytosol] | several | - | ACOT8 | -
hydrolysis of ibuprofen-CoA in hepatocytes (No2) | 8.4175e-07 prot_P49753 [extracellular] + pmet_IBUP_SACOT2 [cytosol] → CoA [cytosol] + H+ [cytosol] + ibuprofen-S [cytosol] | several | - | ACOT2 | -
hydrolysis of ibuprofen-CoA in hepatocytes (No3) | 8.4175e-07 prot_Q8N9L9 [extracellular] + pmet_IBUP_SACOT2 [cytosol] → CoA [cytosol] + H+ [cytosol] + ibuprofen-S [cytosol] | several | - | ACOT4 | -
chiral conversion of R to S form of iburpofen in hepatocytes (reversible) (No1) | ibuprofen-CoA-S form [cytosol] + 4.5612e-06 prot_Q9UHK6 [extracellular] → ibuprofen-CoA-R form [cytosol] | several | - | AMACR | -
reconversion of open acid form to lactone form of lovastatin | ATP + lovastatin-hydroxyacid form → AMP + PPi + lovastatin lactone form | cytosol | - | - | -
conversion of pro-durg lovastatin to active hydroxyacid form in hepatocytes (No1) | H2O [cytosol] + lovastatin lactone form [cytosol] + 2.2011e-08 prot_Q15166 [extracellular] → H+ [cytosol] + lovastatin-hydroxyacid form [cytosol] | several | - | PON3 | -
efflux of acetaminophen-mercapturate-conjugate from enterocytes into portal blood | ATP [cytosol] + H2O [cytosol] + acetaminophen-mercapturate-conjugate/N-acetyl-cysteine-acetaminophen [cytosol] → ADP [cytosol] + H+ [cytosol] + Pi [cytosol] + acetaminophen-mercapturate-conjugate/N-acetyl-cysteine-acetaminophen [extracellular] | several | - | ABCC3 | -
uptake of acetaminophen-mercapturate-conjugate by the hepatocytes | ATP [cytosol] + H2O [cytosol] + acetaminophen-mercapturate-conjugate/N-acetyl-cysteine-acetaminophen [extracellular] → ADP [cytosol] + H+ [cytosol] + Pi [cytosol] + acetaminophen-mercapturate-conjugate/N-acetyl-cysteine-acetaminophen [cytosol] | several | - | ABCC3 | -
efflux of N-desmethyl-rosuvastatin into bile | ATP [cytosol] + H2O [cytosol] + N-desmethyl-rosuvastatin [cytosol] → ADP [cytosol] + H+ [cytosol] + Pi [cytosol] + N-desmethyl-rosuvastatin [extracellular] | several | - | ABCG2 | -
efflux of pitavastatin by BCRP from the enterocytes into lumen | ATP [cytosol] + H2O [cytosol] + pitavastatin [cytosol] → ADP [cytosol] + H+ [cytosol] + Pi [cytosol] + pitavastatin [extracellular] | several | - | ABCG2 | -
efflux of pitavastatin from enterocytes into portal blood (reversible) | pitavastatin [extracellular] → pitavastatin [cytosol] | several | - | - | -
efflux of pitavastatin from enterocytes into portal blood | pitavastatin [cytosol] → pitavastatin [extracellular] | several | - | - | -
exit of pravastatin-lactone into hepatic vein | pitavastatin-lactone [cytosol] → pitavastatin-lactone [extracellular] | several | - | - | -
exit of pravastatin-lactone into hepatic vein (reversible) | pitavastatin-lactone [extracellular] → pitavastatin-lactone [cytosol] | several | - | - | -
PTVSTLACitr (reversible) | pitavastatin-lactone [cytosol] → pitavastatin-lactone [endoplasmic reticulum] | several | - | - | -
PTVSTLACitr | pitavastatin-lactone [endoplasmic reticulum] → pitavastatin-lactone [cytosol] | several | - | - | -
hydrolysis of latone to free acid form of pitavastatin in hepatocytes (No1) | 2 H2O [endoplasmic reticulum] + pitavastatin-lactone [endoplasmic reticulum] + 2.2011e-08 prot_Q15166 [extracellular] → 2 H+ [endoplasmic reticulum] + pitavastatin [endoplasmic reticulum] | several | - | PON3 | -
oxidation of pitavastatin to pitavastatin-M3 in hepatocytes (No1) | O2 [endoplasmic reticulum] + pitavastatin [endoplasmic reticulum] + 0.0022222 prot_P08684 [extracellular] → 2 H2O [endoplasmic reticulum] + pitavastatin-M3 [endoplasmic reticulum] | several | - | CYP3A4 | -
PTVSTM3itr (reversible) | pitavastatin-M3 [endoplasmic reticulum] → pitavastatin-M3 [cytosol] | several | - | - | -
efflux of pitavastatin-M3 into bile | ATP [cytosol] + H2O [cytosol] + pitavastatin-M3 [cytosol] → ADP [cytosol] + H+ [cytosol] + Pi [cytosol] + pitavastatin-M3 [extracellular] | several | - | ABCG2 | -
PTVSTM3itr | pitavastatin-M3 [cytosol] → pitavastatin-M3 [endoplasmic reticulum] | several | - | - | -
pravastatin efflux into lumen for excretion into feces | ATP [cytosol] + H2O [cytosol] + pravastatin [cytosol] → ADP [cytosol] + H+ [cytosol] + Pi [cytosol] + pravastatin [extracellular] | several | - | ABCG2 | -
uptake of pravastatin by enterocytes via proton coupled mechanism | H+ [extracellular] + pravastatin [extracellular] → H+ [cytosol] + pravastatin [cytosol] | several | - | - | -
uptake of pravastatin by enterocytes via proton coupled mechanism (reversible) | H+ [cytosol] + pravastatin [cytosol] → H+ [extracellular] + pravastatin [extracellular] | several | - | - | -
efflux of pravastatin glucuronide into bile | ATP [cytosol] + H2O [cytosol] + pravastatin glucuronide [cytosol] → ADP [cytosol] + H+ [cytosol] + Pi [cytosol] + pravastatin glucuronide [extracellular] | several | - | ABCG2 | -
exit of pravastatin glucuronide into hepatic vein (reversible) | pravastatin glucuronide [extracellular] → pravastatin glucuronide [cytosol] | several | - | - | -
exit of pravastatin glucuronide into hepatic vein | pravastatin glucuronide [cytosol] → pravastatin glucuronide [extracellular] | several | - | - | -
efflux of rosuvastatin by BCRP from the enterocytes into lumen | ATP [cytosol] + H2O [cytosol] + rosuvastatin [cytosol] → ADP [cytosol] + H+ [cytosol] + Pi [cytosol] + rosuvastatin [extracellular] | several | - | ABCG2 | -
exit of rosuvastatin into hepatic vein (reversible) | rosuvastatin [extracellular] → rosuvastatin [cytosol] | several | - | - | -
exit of rosuvastatin into hepatic vein | rosuvastatin [cytosol] → rosuvastatin [extracellular] | several | - | - | -
RSVitr | rosuvastatin [cytosol] → rosuvastatin [endoplasmic reticulum] | several | - | - | -
glucuronidation of rosuvastatin in hepatocytes | 2 UDP-glucuronate + rosuvastatin → 2 UDP + rosuvastatin-glucuronide | endoplasmic reticulum | - | - | -
spontaneous conversion to rosuvastatin-5S-lactone in hepatocytes | rosuvastatin-glucuronide → 2 glucuronate + rosuvastatin-5S-lactone | endoplasmic reticulum | - | - | -
RSVLACitr (reversible) | rosuvastatin-5S-lactone [endoplasmic reticulum] → rosuvastatin-5S-lactone [cytosol] | several | - | - | -
efflux of rosuvastatin-5S-lactone into bile | ATP [cytosol] + H2O [cytosol] + rosuvastatin-5S-lactone [cytosol] → ADP [cytosol] + H+ [cytosol] + Pi [cytosol] + rosuvastatin-5S-lactone [extracellular] | several | - | ABCG2 | -
RSVLACitr | rosuvastatin-5S-lactone [cytosol] → rosuvastatin-5S-lactone [endoplasmic reticulum] | several | - | - | -
conversion of lactone to open acid form of rosuvastatin (No1) | 2 H2O [cytosol] + rosuvastatin-5S-lactone [cytosol] + 2.2011e-08 prot_Q15166 [extracellular] → 2 H+ [cytosol] + rosuvastatin [cytosol] | several | - | PON3 | -
RSVitr (reversible) | rosuvastatin [endoplasmic reticulum] → rosuvastatin [cytosol] | several | - | - | -
demethylation of rosuvastatin in hepatocytes (No1) | H+ [endoplasmic reticulum] + NADPH [endoplasmic reticulum] + O2 [endoplasmic reticulum] + 2 SAH [endoplasmic reticulum] + rosuvastatin [endoplasmic reticulum] + 1.177e-05 prot_P11712 [extracellular] → H2O2 [endoplasmic reticulum] + NADP+ [endoplasmic reticulum] + 2 SAM [endoplasmic reticulum] + N-desmethyl-rosuvastatin [endoplasmic reticulum] | several | - | CYP2C9 | -
NDERSVitr (reversible) | N-desmethyl-rosuvastatin [endoplasmic reticulum] → N-desmethyl-rosuvastatin [cytosol] | several | - | - | -
NDERSVitr | N-desmethyl-rosuvastatin [cytosol] → N-desmethyl-rosuvastatin [endoplasmic reticulum] | several | - | - | -
conversion of open acid form to lactone form of simvastatin | ATP + simvastatin dihydroxy acid form → AMP + PPi + simvastatin lactone form | cytosol | - | - | -
conversion of simvastatin pro-drug to active form (No1) | H2O [cytosol] + simvastatin lactone form [cytosol] + 2.2011e-08 prot_Q15166 [extracellular] → H+ [cytosol] + simvastatin dihydroxy acid form [cytosol] | several | - | PON3 | -
efflux of triol metabolite of pravastatin into bile | ATP [cytosol] + H2O [cytosol] + triol metabolite of pravastatin [cytosol] → ADP [cytosol] + H+ [cytosol] + Pi [cytosol] + triol metabolite of pravastatin [extracellular] | several | - | ABCG2 | -
exit of triol metabolite of pravastatin into hepatic vein (reversible) | triol metabolite of pravastatin [extracellular] → triol metabolite of pravastatin [cytosol] | several | - | - | -
exit of triol metabolite of pravastatin into hepatic vein | triol metabolite of pravastatin [cytosol] → triol metabolite of pravastatin [extracellular] | several | - | - | -
beta-glucuronidase of cerivastatin-M1-glucuronide to M1 form (No1) | H2O [endoplasmic reticulum] + cerivastatin-M1-glucuronide [endoplasmic reticulum] + 1.0064e-06 prot_P08236 [extracellular] → glucuronate [endoplasmic reticulum] + cerivastatin-M1 [endoplasmic reticulum] | several | - | GUSB | -
glucuronidation of cerivastatin-M1 (No1) | UDP-glucuronate [endoplasmic reticulum] + cerivastatin-M1 [endoplasmic reticulum] + 1.9399e-07 prot_P22309 [extracellular] → H+ [endoplasmic reticulum] + UDP [endoplasmic reticulum] + cerivastatin-M1-glucuronide [endoplasmic reticulum] | several | - | UGT1A1 | -
beta-glucuronidase of cerivastatin-M23-glucuronide to M23 form (No1) | H2O [endoplasmic reticulum] + cerivastatin-M23-glucuronide [endoplasmic reticulum] + 1.0064e-06 prot_P08236 [extracellular] → glucuronate [endoplasmic reticulum] + cerivastatin-M23 [endoplasmic reticulum] | several | - | GUSB | -
glucuronidation of cerivastatin-M23 (No1) | UDP-glucuronate [endoplasmic reticulum] + cerivastatin-M23 [endoplasmic reticulum] + 1.9399e-07 prot_P22309 [extracellular] → H+ [endoplasmic reticulum] + UDP [endoplasmic reticulum] + cerivastatin-M23-glucuronide [endoplasmic reticulum] | several | - | UGT1A1 | -
beta-glucuronidation of simvastatin-acyl-glucuronide to simvastatin dihydroxy acid form (No1) | H2O [endoplasmic reticulum] + simvastatin-acyl-glucuronide [endoplasmic reticulum] + 1.0064e-06 prot_P08236 [extracellular] → glucuronate [endoplasmic reticulum] + H+ [endoplasmic reticulum] + simvastatin dihydroxy acid form [endoplasmic reticulum] | several | - | GUSB | -
glucuronidation of the open acid form of simvastatin (No1) | UDP-glucuronate [endoplasmic reticulum] + simvastatin dihydroxy acid form [endoplasmic reticulum] + 1.9399e-07 prot_P22309 [extracellular] → UDP [endoplasmic reticulum] + simvastatin-acyl-glucuronide [endoplasmic reticulum] | several | - | UGT1A1 | -

Subsystem: Drug metabolism